One subsystem of KBase model GCF_001542565.1, a genome-scale metabolic model of [Arthrobacter] sp. ATCC 21022: 18 reactions and 33 genes.
The model file names no subsystems; reactions are grouped by the subsystem or pathway that their identifiers have in BiGG, VMH, KEGG or MetaCyc, so a group may be only a fragment of its pathway.

1. L-Aspartic acid:oxygen oxidoreductase (deaminating), EC 1.4.3.16, 1.4.3.2
   H2O + O2 + L-Aspartate => NH3 + H2O2 + Oxaloacetate  (cytosol)
   Genes: AUT26_RS12510

2. L-Aspartate:2-oxoglutarate aminotransferase, EC 2.6.1.1
   2-Oxoglutarate + L-Aspartate <=> L-Glutamate + Oxaloacetate  (cytosol)
   Genes: AUT26_RS00905 and AUT26_RS03375 and AUT26_RS13890 and AUT26_RS12230 and AUT26_RS14605 and AUT26_RS01155 and AUT26_RS18565 and AUT26_RS06845 and AUT26_RS17285

3. L-glutamine:D-fructose-6-phosphate isomerase (deaminating), EC 2.6.1.16
   L-Glutamine + D-fructose-6-phosphate <=> L-Glutamate + D-Glucosamine phosphate  (cytosol)
   Genes: AUT26_RS14240 and AUT26_RS17065

4. (S)-1-pyrroline-5-carboxylate:NAD+ oxidoreductase, EC 1.5.1.12
   2 H2O + NAD + 1-Pyrroline-5-carboxylate <=> NADH + L-Glutamate + H+  (cytosol)
   Genes: AUT26_RS02925

5. L-Glutamate:NAD+ oxidoreductase (deaminating), EC 1.4.1.2, 1.4.1.3, 1.4.1.4
   H2O + NAD + L-Glutamate <=> NADH + NH3 + 2-Oxoglutarate + H+  (cytosol)
   Genes: AUT26_RS09015 and AUT26_RS13215 and AUT26_RS01720

6. 4-Aminobutanoate:2-oxoglutarate aminotransferase, EC 2.6.1.19
   2-Oxoglutarate + GABA <=> L-Glutamate + 4-Oxobutanoate  (cytosol)
   Genes: AUT26_RS15055

7. L-Glutamate:ammonia ligase (ADP-forming), EC 6.3.1.2
   ATP + NH3 + L-Glutamate => ADP + Phosphate + L-Glutamine + H+  (cytosol)
   Genes: AUT26_RS07620 and AUT26_RS07640

8. L-Glutamine amidohydrolase, EC 3.5.1.2, 3.5.1.38, 6.3.5.4
   H2O + L-Glutamine => NH3 + L-Glutamate  (cytosol)
   Genes: AUT26_RS15095

9. L-Glutamate:NADP+ oxidoreductase (deaminating), EC 1.4.1.3, 1.4.1.4
   H2O + NADP + L-Glutamate <=> NADPH + NH3 + 2-Oxoglutarate + H+  (cytosol)
   Genes: AUT26_RS15925

10. L-Glutamate:NADP+ oxidoreductase (transaminating), EC 1.4.1.13
   NADP + 2 L-Glutamate <=> NADPH + 2-Oxoglutarate + L-Glutamine + H+  (cytosol)
   Genes: AUT26_RS08120 and AUT26_RS08125

11. Succinate-semialdehyde:NADP+ oxidoreductase, EC 1.2.1.16, 1.2.1.79
   H2O + NADP + 4-Oxobutanoate => NADPH + Succinate + 2 H+  (cytosol)
   Genes: AUT26_RS08535 and AUT26_RS09650 and AUT26_RS01425

12. Succinate-semialdehyde:NAD+ oxidoreductase, EC 1.2.1.16, 1.2.1.24
   H2O + NAD + 4-Oxobutanoate => NADH + Succinate + 2 H+  (cytosol)
   Genes: AUT26_RS19220 and AUT26_RS09650 and AUT26_RS08405

13. L-Alanine:glyoxylate aminotransferase, EC 2.6.1.44
   L-Alanine + Glyoxalate <=> Pyruvate + Glycine  (cytosol)
   Genes: AUT26_RS16745

14. L-Alanine:NAD+ oxidoreductase (deaminating), EC 1.4.1.1
   H2O + NAD + L-Alanine <=> NADH + NH3 + Pyruvate + H+  (cytosol)
   Genes: AUT26_RS18340

15. L-Citrulline:L-aspartate ligase (AMP-forming), EC 6.3.4.5
   ATP + L-Aspartate + Citrulline <=> PPi + AMP + 2 H+ + L-Argininosuccinate  (cytosol)
   Genes: AUT26_RS07180

16. 2-(Nomega-L-arginino)succinate arginine-lyase (fumarate-forming), EC 4.3.2.1
   L-Argininosuccinate <=> L-Arginine + Fumarate  (cytosol)
   Genes: AUT26_RS07185

17. L-Aspartate ammonia-lyase, EC 3.5.1.38, 4.3.1.1
   L-Aspartate <=> NH3 + Fumarate  (cytosol)
   Genes: AUT26_RS18040

18. L-Aspartate:ammonia ligase (AMP-forming), EC 6.3.1.1, 6.3.5.4
   ATP + NH3 + L-Aspartate => PPi + AMP + 2 H+ + L-Asparagine  (cytosol)

Subsystem: Alanine, aspartate and glutamate metabolism